One subsystem of model_modified (SysBioChalmers/EnzymeConstrained_humanModels), a genome-scale metabolic model of Homo sapiens: 12 reactions and 34 genes.

1. HMR_4428, EC 4.1.1.22, 4.1.1.28
   H+ + histidine -> CO2 + histamine  (cytosol)
   Genes: DDC
   Evidence: PMID 11513473, 6778871

2. HMR_4429, EC 2.1.1.8
   histamine + SAM -> H+ + N-methylhistamine + SAH  (cytosol)
   Genes: HNMT

3. HMR_4430, EC 1.4.3.4
   H2O + N-methylhistamine + O2 -> H+ + H2O2 + methylimidazole-acetaldehyde + NH3  (cytosol)
   Genes: AOC1 or MAOB or MAOA

4. HMR_4431, EC 1.2.1.5
   H2O + methylimidazole-acetaldehyde + NAD+ -> 2 H+ + methylimidazoleacetic acid + NADH  (cytosol)
   Genes: ALDH3B1 or ALDH3A1 or ALDH1A3

5. HMR_8783, EC 1.4.3.6, 1.4.3.21, 1.4.3.22
   H2O + histamine + O2 -> H+ + H2O2 + imidazole-4-acetaldehyde + NH3  (cytosol)
   Genes: AOC1

6. HMR_8784, EC 1.2.1.3
   H2O + imidazole-4-acetaldehyde + NAD+ -> 2 H+ + imidazole-4-acetate + NADH  (cytosol)
   Genes: ALDH3A2 or ALDH2 or ALDH1B1 or ALDH9A1 or ALDH7A1

7. HMR_5337, EC 2.5.1.-
   GSH + urocanate <-> S-[2-carboxy-1-(1H-imidazol-4-yl)ethyl]glutathione  (cytosol)
   Genes: COX10 or ARID4B or DHDDS or UBIAD1
   Evidence: PMID 11669511

8. HMR_5336, EC 3.5.1.-
   2 H+ + H2O + S-[2-carboxy-1-(1H-imidazol-4-yl)ethyl]glutathione <-> glutamate + glycine + S-[2-carboxy-1-(1H-imidazol-4-yl)ethyl]-L-cysteine  (cytosol)
   Genes: SIRT2 or SIRT6 or ACER3 or SIRT1 or SIRT5 or OARD1 or ACY3 or MACROD1 or NAAA or SIRT3 or NTAQ1 or NTAN1 or MACROD2 or SIRT7

9. HMR_5338, EC 2.3.1.199
   acetyl-CoA + S-[2-carboxy-1-(1H-imidazol-4-yl)ethyl]-L-cysteine -> CoA + H+ + N-acetyl-S-[2-carboxy-1-(1H-imidazol-4-yl)ethyl]-L-cysteine  (cytosol)
   Genes: ELOVL1 or ELOVL7 or ELOVL6
   Evidence: PMID 8898873, 11669511

10. HMR_5339, EC 3.5.1.-
   H2O + N-acetyl-S-[2-carboxy-1-(1H-imidazol-4-yl)ethyl]-L-cysteine <-> acetate + S-[2-carboxy-1-(1H-imidazol-4-yl)ethyl]-L-cysteine  (cytosol)
   Genes: SIRT2 or SIRT6 or ACER3 or SIRT1 or SIRT5 or OARD1 or ACY3 or MACROD1 or NAAA or SIRT3 or NTAQ1 or NTAN1 or MACROD2 or SIRT7
   Evidence: PMID 11669511, 8898873

11. HMR_5340, EC 3.5.1.-
   H2O + S-[2-carboxy-1-(1H-imidazol-4-yl)ethyl]-L-cysteine -> NH4+ + S-[2-carboxy-1-(1H-imidazol-4-yl)ethyl]-3-thiolactate  (cytosol)
   Genes: SIRT2 or SIRT6 or ACER3 or SIRT1 or SIRT5 or OARD1 or ACY3 or MACROD1 or NAAA or SIRT3 or NTAQ1 or NTAN1 or MACROD2 or SIRT7
   Evidence: PMID 11669511

12. HMR_8786, EC 1.2.1.4, 1.2.1.5
   H2O + imidazole-4-acetaldehyde + NAD+ -> 2 H+ + imidazole-4-acetate + NADH  (mitochondria)
   Genes: ALDH2 or ALDH1B1 or ALDH7A1

Subsystem: Histidine metabolism